One subsystem of Francisella tularensis subsp. tularensis Schu 4 (ModelSEED/ProjectNotebooks), a genome-scale metabolic model of Francisella tularensis subsp. tularensis SCHU S4: 12 reactions and 8 genes.
The model file names no subsystems; reactions are grouped by the subsystem or pathway that their identifiers have in BiGG, VMH, KEGG or MetaCyc, so a group may be only a fragment of its pathway.

1. L-Proline:NADP+ 5-oxidoreductase, EC 1.5.1.2
   L-Proline + NADP <=> H+ + NADPH + 1-Pyrroline-5-carboxylate  (cytosol)
   Genes: peg_1100

2. L-Proline:NAD+ 5-oxidoreductase, EC 1.5.1.2
   L-Proline + NAD <=> H+ + NADH + 1-Pyrroline-5-carboxylate  (cytosol)
   Genes: peg_1100

3. Proline dehydrogenase, EC 1.5.99.8
   L-Proline + FAD <=> FADH2 + 1-Pyrroline-5-carboxylate  (cytosol)
   Genes: peg_1249

4. L-Arginine amidinohydrolase, EC 3.5.3.1
   H2O + L-Arginine <=> Urea + Ornithine  (cytosol)
   Genes: GAP

5. L-Ornithine:2-oxo-acid aminotransferase, EC 2.6.1.13
   2-Oxoglutarate + Ornithine <=> L-Glutamate + L-Glutamate5-semialdehyde  (cytosol)
   Genes: GAP

6. L-Glutamate 5-semialdehyde:NAD+ oxidoreductase, EC 1.2.1.88, 1.5.1.12
   H2O + L-Glutamate5-semialdehyde + NAD <=> 2 H+ + L-Glutamate + NADH  (cytosol)
   Genes: peg_1249

7. L-glutamate 5-semialdehyde dehydratase (spontaneous)
   L-Glutamate5-semialdehyde => H+ + H2O + 1-Pyrroline-5-carboxylate  (cytosol)
   Genes: none (spontaneous)

8. trans-4-Hydroxy-L-proline:NAD+ oxidoreductase, EC 1.5.-.-
   trans-4-Hydroxy-L-proline + FAD <=> 3-Hydroxy-L-1-pyrroline-5-carboxylate + FADH2  (cytosol)
   Genes: peg_1249

9. L-Arginine carboxy-lyase, EC 4.1.1.19
   H+ + L-Arginine => CO2 + Agmatine  (cytosol)
   Genes: peg_979 and peg_996

10. Agmatine iminohydrolase, EC 3.5.3.12
   H2O + Agmatine => N-Carbamoylputrescine + NH3  (cytosol)
   Genes: peg_980

11. N-Carbamoylputrescine amidohydrolase, EC 3.5.1.53
   2 H+ + H2O + N-Carbamoylputrescine => CO2 + Putrescine + NH3  (cytosol)
   Genes: peg_981

12. Urea-1-carboxylate amidohydrolase, EC 3.5.1.54
   3 H+ + H2O + Allophanate => 2 CO2 + 2 NH3  (cytosol)
   Genes: peg_663

Genes: peg_1100, GAP, peg_980, peg_1249, peg_981, peg_979, peg_996, peg_663

Subsystem: Arginine and proline metabolism